Phosphate and sulfur in Roseobacter litoralis
Subsystem of Roseobacter-litoralis-strain-B14 (27410/27410-2020-group-project-group11_-roseobacter), a genome-scale metabolic model of Roseobacter litoralis. It holds 7 reactions and 1 gene.
The model file names no subsystems; reactions are grouped by the subsystem or pathway that their identifiers have in BiGG, VMH, KEGG or MetaCyc, so a group may be only a fragment of its pathway.

- O2 + Ethanesulfonate + Flavin mononucleotide reduced → Acetaldehyde + FMN + H+ + H2O + Sulfite in the cytosol. FMN dependent monooxygenase  ethanesulfonate, encoded by WP_187429854.1.
- Methanesulfonate + O2 + Flavin mononucleotide reduced → Formaldehyde + FMN + H+ + H2O + Sulfite in the cytosol. FmnRD dependent monooxygenase  methanesulfonate, encoded by WP_187429854.1.
- O2 + Butanesulfonate + Flavin mononucleotide reduced → Butanal + FMN + H+ + H2O + Sulfite in the cytosol. FMN dependent monooxygenase  butanesulfonate, encoded by WP_187429854.1.
- O2 + Flavin mononucleotide reduced + Hexanesulfonate → FMN + H+ + H2O + Sulfite + Hexanal in the cytosol. FMN dependent monooxygenase  hexanesulfonate, encoded by WP_187429854.1.
- O2 + Taurine + Flavin mononucleotide reduced → FMN + H+ + H2O + Sulfite + Aminoacetaldehyde in the cytosol. FMN dependent monooxygenase  taurine, encoded by WP_187429854.1.
- O2 + Flavin mononucleotide reduced + Sulfoacetate → FMN + Glyoxylate + H+ + H2O + Sulfite in the cytosol. FMN dependent monooxygenase  sulfoacetate, encoded by WP_187429854.1.
- O2 + Flavin mononucleotide reduced + Isethionate → FMN + Glycolaldehyde + H+ + H2O + Sulfite in the cytosol. FMN dependent monooxygenase  isethionate, encoded by WP_187429854.1.